Cardiolipin Biosynthesis CL(i-16:0/i-16:0/i-17:0/i-22:0) (PW546561)

Organism: Mus musculus
Category: Metabolic
Propagated by homology from PW467606

Summary
Cardiolipin (CL) is an important component of the inner mitochondrial membrane where it constitutes about 20% of the total lipid composition. It is essential for the optimal function of numerous enzymes that are involved in mitochondrial energy metabolism (Wikipedia). Cardiolipin biosynthesis occurs mainly in the mitochondria, but there also exists an alternative synthesis route for CDP-diacylglycerol that takes place in the endoplasmic reticulum. This second route may supplement this pathway. All membrane-localized enzymes are coloured dark green in the image. First, dihydroxyacetone phosphate (or glycerone phosphate) from glycolysis is used by the cytosolic enzyme glycerol-3-phosphate dehydrogenase [NAD(+)] to synthesize sn-glycerol 3-phosphate. Second, the mitochondrial outer membrane enzyme glycerol-3-phosphate acyltransferase esterifies an acyl-group to the sn-1 position of sn-glycerol 3-phosphate to form 1-acyl-sn-glycerol 3-phosphate (lysophosphatidic acid or LPA). Third, the enzyme 1-acyl-sn-glycerol-3-phosphate acyltransferase converts LPA into phosphatidic acid (PA or 1,2-diacyl-sn-glycerol 3-phosphate) by esterifying an acyl-group to the sn-2 position of the glycerol backbone. PA is then transferred to the inner mitochondrial membrane to continue cardiolipin synthesis. Fourth, magnesium-dependent phosphatidate cytidylyltransferase catalyzes the conversion of PA into CDP-diacylglycerol. Fifth, CDP-diacylglycerol--glycerol-3-phosphate 3-phosphatidyltransferase synthesizes phosphatidylglycerophosphate (PGP). Sixth, phosphatidylglycerophosphatase and protein-tyrosine phosphatase dephosphorylates PGP to form phosphatidylglycerol (PG). Last, cardiolipin synthase catalyzes the synthesis of cardiolipin by transferring a phosphatidyl group from a second CDP-diacylglycerol to PG. It requires a divalent metal cation cofactor.

Reactions among these elements
1. Dihydroxyacetone phosphate + NADH => Glycerol 3-phosphate + NAD; catalysed by Glycerol-3-phosphate dehydrogenase [NAD(+)], cytoplasmic (Gpd1)

Proteins
Glycerol-3-phosphate dehydrogenase [NAD(+)], cytoplasmic (Gpd1, P13707); Glycerol-3-phosphate dehydrogenase [NAD(+)], cytoplasmic (Gpd1, Q5DTS5); 1-Acyl-sn-glycerol-3-phosphate acyltransferase epsilon (Agpat5, Q9D1E8); 1-acyl-sn-glycerol-3-phosphate acyltransferase epsilon (Agpat5, Q8CGN6); Phosphatidate cytidylyltransferase 2 (Cds2, Q99L43); Phosphatidate cytidylyltransferase 2 (Cds2, Q6NSU1); CDP-diacylglycerol--glycerol-3-phosphate 3-phosphatidyltransferase, mitochondrial (Pgs1, Q8BHF7); CDP-diacylglycerol--glycerol-3-phosphate 3-phosphatidyltransferase, mitochondrial (Pgs1, Q8R4R7); Phosphatidylglycerophosphatase and protein-tyrosine phosphatase 1 (Ptpmt1, Q66GT5); Phosphatidylglycerophosphatase and protein-tyrosine phosphatase 1 (Ptpmt1, Q9D622); Glycerol-3-phosphate acyltransferase; Cardiolipin synthase

Genes in the diagram
Gpam, Crls1

Metabolites
CDP-DG(i-16:0/i-16:0); CDP-DG(i-17:0/i-22:0); Coenzyme A; Cytidine monophosphate; Cytidine triphosphate; Dihydroxyacetone phosphate; Glycerol 3-phosphate; Hydrogen Ion; Isohexadecanoyl-CoA; NAD; NADH; PG(16:0/16:0); Phosphate; Pyrophosphate; Water